Tropane, piperidine and pyridine alkaloid biosynthesis in halophilic archaeon DL31
Subsystem of Path2Models BMID000000141091, a genome-scale metabolic model of halophilic archaeon DL31. It holds 2 reactions and 11 genes.
The model assigns no subsystems; reactions are grouped by the KEGG pathway of their KEGG reaction, so a group may be only a fragment of its pathway. Arrows are two-way because the pipeline did not curate directions.

1. L-Phenylalanine:2-oxoglutarate aminotransferase (MNXR32168_i), EC 2.6.1.1, 2.6.1.24, 2.6.1.42, 2.6.1.5, 2.6.1.57, 2.6.1.58, 2.6.1.60, 2.6.1.7, 2.6.1.9
   2-oxoglutarate + L-phenylalanine ⇌ keto-phenylpyruvate + L-glutamate  (intracellular)
   Genes: Halar_3537 or Halar_0760 or Halar_0984 or Halar_1572 or MetaCyc_GJDQ_485_MONOMER or MetaCyc_GJDQ_43_MONOMER or MetaCyc_GJDQ_161_MONOMER or MetaCyc_GJDQ_271_MONOMER or MetaCyc_GJDQ_865_MONOMER or MetaCyc_GJDQ_1536_MONOMER or MetaCyc_GJDQ_3020_MONOMER

2. L-phenylalanine:pyruvate aminotransferase (MNXR8072_i), EC 2.6.1.58
   pyruvate + L-phenylalanine ⇌ keto-phenylpyruvate + L-alanine zwitterion  (intracellular)
   Genes: Halar_0760 or Halar_0984 or Halar_1572 or Halar_3537

Genes: Halar_3537, Halar_0760, Halar_0984, Halar_1572, MetaCyc_GJDQ_485_MONOMER, MetaCyc_GJDQ_43_MONOMER, MetaCyc_GJDQ_161_MONOMER, MetaCyc_GJDQ_271_MONOMER, MetaCyc_GJDQ_865_MONOMER, MetaCyc_GJDQ_1536_MONOMER, MetaCyc_GJDQ_3020_MONOMER